AGORA2 Bifidobacterium animalis lactis V9, a genome-scale metabolic model of Bifidobacterium animalis lactis V9: subsystems with one or two reactions

Glutathione metabolism
- L-cysteinylglycine + Water → L-cysteine + Glycine in the cytosol. Alanyl Aminopeptidase (Cys-Gly) (EC 3.4.11.1, 3.4.11.2, 3.4.11.23, 3.4.13.-, 3.4.13.18), encoded by 573236.5.peg.1340 or 573236.5.peg.550.
- L-cysteinylglycine + L-glutamate → Reduced glutathione + Water in the cytosol. Gamma-glutamyltransferase (EC 2.3.2.2), no gene assigned.

Biotin metabolism
- Biotinyl-5-AMP + Diphosphate → ATP + Biotin + proton in the cytosol. biotin-[acetyl-CoA-carboxylase] ligase, irreversible (EC 6.2.1.11, 6.3.4.9, 6.3.4.10, 6.3.4.11, 6.3.4.15), encoded by 573236.5.peg.325.
- Holocarboxylase (biotin covalent bound to Lys residue of apoC) + ATP + Bicarbonate → ADP + Carboxybiotin-carboxyl-carrier protein + proton + hydrogenphosphate in the cytosol. biotin-carboxyl-carrier-protein:carbon-dioxide ligase (ADP-forming), encoded by (573236.5.peg.327 or 573236.5.peg.142) and (573236.5.peg.327 or 573236.5.peg.142) and 573236.5.peg.325.

Benzoate degradation
- 2-Carboxy-2,5-dihydro-5-oxofuran-2-acetate + proton → 5-Oxo-4,5-dihydrofuran-2-acetate + Carbon dioxide in the cytosol. 4-carboxymuconolactone decarboxylase (EC 4.1.1.44), encoded by 573236.5.peg.869 or 573236.5.peg.113 or 573236.5.peg.114.

Heme synthesis
- Coproporphyrinogen III + 2 proton + O2 → 2 Carbon dioxide + 2 Water + Protoporphyrinogen IX in the cytosol. Coproporphyrinogen Oxidase (O2 Required) (EC 1.3.3.3), encoded by 573236.5.peg.901.

Cholesterol metabolism
- Dimethylallyl diphosphate + Isopentenyl diphosphate → Geranyl diphosphate + Diphosphate in the cytosol. Dimethylallyltranstransferase (EC 2.5.1.1), encoded by 573236.5.peg.1114.
- Geranyl diphosphate + Isopentenyl diphosphate → Farnesyl diphosphate + Diphosphate in the cytosol. Geranyltranstransferase (EC 2.5.1.10), encoded by 573236.5.peg.1114.

Nucleotide sugar metabolism
- dTTP + D-Glucose 1-phosphate + proton → dTDP-glucose(2-) + Diphosphate in the cytosol. Glucose-1-Phosphate Thymidylyltransferase (EC 2.7.7.24), encoded by 573236.5.peg.1391.
- dTDP-glucose(2-) → dTDP-4-dehydro-6-deoxy-alpha-D-glucose(2-) + Water in the cytosol. DTDPglucose 4, 6-Dehydratase (EC 4.2.1.46), encoded by 573236.5.peg.1413 or 573236.5.peg.1393.

Lipopolysaccharide biosynthesis
- hydrogenphosphate + Sucrose ⇌ D-Fructose + D-Glucose 1-phosphate in the cytosol. Glucosyltransferase IV, reversible (EC 2.4.1.-), encoded by 573236.5.peg.139.
- dTDP-4-dehydro-6-deoxy-L-mannose(2-) + proton + Nicotinamide adenine dinucleotide phosphate - reduced ⇌ dTDP-L-rhamnose + Nicotinamide adenine dinucleotide phosphate in the cytosol. dTDP-4-dehydrorhamnose reductase, reversible (EC 1.1.1.133), encoded by 573236.5.peg.1392.

tRNA Charging
- ATP + L-glutamate + tRNA (Glu) → AMP + L-Glutamyl-tRNA(Glu) + Diphosphate in the cytosol. Glutamyl-tRNA synthetase (EC 6.1.1.17), encoded by 573236.5.peg.244.

Tetrahydrobiopterin metabolism
- GTP + Water → 7,8-dihydroneopterin 3-triphosphate(4-) + Formate + proton in the cytosol. GTP Cyclohydrolase I (EC 3.5.4.16), no gene assigned.

Miscellaneous
- Carbon dioxide + Water ⇌ proton + Bicarbonate in the cytosol. Carboxylic Acid Dissociation (EC 4.2.1.1), encoded by 573236.5.peg.57.

Fatty acid oxidation
- acyl carrier protein + Malonyl-CoA ⇌ Coenzyme A + Malonyl-[acyl-carrier protein] in the cytosol. Malonyl Coenzyme A-Acp Transacylase (EC 2.3.1.85), no gene assigned.

Glyoxylate and dicarboxylate metabolism
- 2-phosphonatoglycolate(3-) + Water → glycolate + hydrogenphosphate in the cytosol. Phosphoglycolate Phosphatase (EC 3.1.3.18), encoded by 573236.5.peg.815.

Oxidative phosphorylation
- Water + Diphosphate → proton + 2 hydrogenphosphate in the cytosol. Inorganic Diphosphatase (EC 3.6.1.1), encoded by 573236.5.peg.1465.

Lipoate metabolism
- ATP + Lipoate ⇌ lipoyl-AMP(1-) + Diphosphate in the cytosol. RE1944 (EC 2.3.1.65), encoded by 573236.5.peg.1373.

Butanoate metabolism
- (S,S)-2,3-Butanediol + Nicotinamide adenine dinucleotide ⇌ (S)-Acetoin + proton + Nicotinamide adenine dinucleotide - reduced in the cytosol. (S,S)-Butane-2,3-diol:NAD+ oxidoreductase (EC 1.1.1.76), encoded by 573236.5.peg.744.

ROS detoxification
- Hydrogen peroxide + Reduced thioredoxin → 2 Water + Oxidized thioredoxin in the cytosol. hydrogen peroxide reductase (thioredoxin) (EC 1.11.1.7), encoded by 573236.5.peg.1384.

Others
- Water + Peptide-L-methionine + Oxidized thioredoxin ⇌ Peptide-L-methionine (R)-S-oxide + Reduced thioredoxin in the cytosol. Peptide-methionine thioredoxin-disulfide S-oxidoreductase, encoded by 573236.5.peg.1055.

Sulfur metabolism
- proton + Nicotinamide adenine dinucleotide phosphate - reduced + Oxidized thioredoxin ⇌ Nicotinamide adenine dinucleotide phosphate + Reduced thioredoxin in the cytosol. Thioredoxin reductase (EC 1.8.1.9), encoded by 573236.5.peg.1623.

Unassigned
- Isocitrate + Nicotinamide adenine dinucleotide phosphate ⇌ oxalatosuccinate(3-) + proton + Nicotinamide adenine dinucleotide phosphate - reduced in the cytosol. Isocitrate:NADP+ Oxidoreductase (Decarboxylating) Ec:1.1.1.42, encoded by 573236.5.peg.780.
- oxalatosuccinate(3-) + proton → 2-Oxoglutarate + Carbon dioxide in the cytosol. Oxalosuccinate:NADP+ Oxidoreductase (Decarboxylating) Ec:1.1.1.42, encoded by 573236.5.peg.780.